Organism: Saccharomyces cerevisiae S288C
Source: YMDB

Proteins
Probable 1-acyl-sn-glycerol-3-phosphate acyltransferase (SLC1, YDL052C, P33333); Glycerol-3-phosphate O-acyltransferase 1 (GPT1, YBL011W, P32784); Glycerol-3-phosphate O-acyltransferase 2 (GPT2, YKR067W, P36148); Lysophospholipid acyltransferase (ALE1, YOR175C, Q08548); CDP-diacylglycerol--glycerol-3-phosphate 3-phosphatidyltransferase (PGS1, YCL004W, P25578); Phosphatidate cytidylyltransferase (CDS1, YBR029C, P38221); Cardiolipin synthase (CRD1, YDL142C, Q07560); Lipase 5 (TGL5, YOR081C, Q12043); Lipase 4 (TGL4, YKR089C, P36165); Phosphatidylglycerophosphatase GEP4, mitochondrial (GEP4, YHR100C, P38812); Taz1p (N1NWI7); Cld1p (N1P9W4); Mitochondrial distribution and morphology protein 35 (MDM35, YKL053C-A, O60200); Mitochondrial distribution and morphology protein 10 (MDM10, YAL010C, P18409); Maintenance of mitochondrial morphology protein 1 (MMM1, YLL006W, P41800); Mitochondrial distribution and morphology protein 34 (MDM34, YGL219C, P53083); Phosphatidate cytidylyltransferase, mitochondrial (TAM41, YGR046W, P53230); Protein UPS1, mitochondrial (UPS1, YLR193C, Q05776); Lysophosphatidic acid:oleoyl-CoA acyltransferase 1 (LOA1, YPR139C, Q06508); Mitochondrial distribution and morphology protein 12 (MDM12, YOL009C, Q92328)

Metabolites
Coenzyme A; Glycerol 3-phosphate; Pyrophosphate; LPA(16:0/0:0); Cytidine triphosphate; Palmityl-CoA; Dihydroxyacetone phosphate; Cytidine monophosphate; NADPH; NADP; hexadec-2-enoyl-CoA; palmitoyl-CoA; hydron; water; phosphate; PA(16:0/16:1(9Z)); CL(14:1(9Z)/14:1(9Z)/18:1(9Z)/26:0); 1-MLCL(0:0/16:0/16:0/16:0); 2-MLCL(16:0/16:0/16:0/0:0); CDP-DG(14:1(9Z)/14:1(9Z)); CDP-DG(18:1(9Z)/26:0); PA(14:1(9Z)/14:1(9Z)); PGP(16:0/16:0); PG(16:0/16:0); Glycerone phosphate

Reactions of these enzymes among the pathway's metabolites
1. PA(14:1(9Z)/14:1(9Z)) + Hydrogen Ion + Cytidine triphosphate => Pyrophosphate + CDP-DG(14:1(9Z)/14:1(9Z)); enzyme: Phosphatidate cytidylyltransferase (CDS1), Phosphatidate cytidylyltransferase, mitochondrial (TAM41)
2. CDP-DG(14:1(9Z)/14:1(9Z)) + Glycerol 3-phosphate => PGP(16:0/16:0) + Hydrogen Ion + Cytidine monophosphate; enzyme: CDP-diacylglycerol--glycerol-3-phosphate 3-phosphatidyltransferase (PGS1)
3. PGP(16:0/16:0) + water => phosphate + PG(16:0/16:0); enzyme: Phosphatidylglycerophosphatase GEP4, mitochondrial (GEP4)
4. PG(16:0/16:0) + CDP-DG(18:1(9Z)/26:0) => Cytidine monophosphate + Hydrogen Ion + CL(14:1(9Z)/14:1(9Z)/18:1(9Z)/26:0); enzyme: Cardiolipin synthase (CRD1)
5. CL(14:1(9Z)/14:1(9Z)/18:1(9Z)/26:0) => 1-MLCL(0:0/16:0/16:0/16:0); enzyme: Cld1p (N1P9W4)
6. 2-MLCL(16:0/16:0/16:0/0:0) => CL(14:1(9Z)/14:1(9Z)/18:1(9Z)/26:0); enzyme: Taz1p (N1NWI7)

Pathway: Cardiolipin Biosynthesis CL(14:1(9Z)/14:1(9Z)/18:1(9Z)/26:0) (PW010680)